Flavonoid, isoflavonoid, and polyphenol metabolism in Streptococcus mutans N66
Subsystem of AGORA2 Streptococcus mutans N66, a genome-scale metabolic model of Streptococcus mutans N66, version 2.01. It holds 15 reactions and 15 genes.

- S-Adenosyl-L-methionine + zymosterol <-> S-Adenosyl-L-homocysteine + Fecosterol + H+ in the cytosol. S-Adenosyl-L-methionine:zymosterol C-methyltransferase, encoded by SMU76_RS09655 or WP_002263663.1.
- S-Adenosyl-L-methionine + Cycloartenol <-> 24-Methylenecycloartanol + S-Adenosyl-L-homocysteine + H+ in the cytosol. S-Adenosyl-L-methionine: Cycloartenol Methyltransferase, encoded by SMU76_RS09655 or WP_002263663.1.
- Caffeoyl-CoA + Pelargonidin 3,5-di-beta-D-glucoside <-> CoA + H+ + Pelargonidin 3-glucoside 5-caffeoylglucoside in the cytosol. hydroxycinnamoyl-CoA:anthocyanidin 3,5-diglucoside 5-O-glucoside-6-O-hydroxycinnamoyltransferase, encoded by SMU76_RS02090.
- Caffeoyl-CoA + Delphinidin 3,5-diglucoside <-> CoA + Delphinidin 3-glucoside 5-caffoyl-glucoside + H+ in the cytosol. hydroxycinnamoyl-CoA:anthocyanidin 3,5-diglucoside 5-O-glucoside-6-O-hydroxycinnamoyltransferase, encoded by SMU76_RS02090.
- 4-coumaroyl-CoA(4-) + Pelargonidin 3,5-di-beta-D-glucoside <-> Pelargonidin 3-O-beta-D-glucoside 5-O-(6-coumaroyl-beta-D-glucoside) + CoA in the cytosol. hydroxycinnamoyl-CoA:anthocyanidin 3,5-diglucoside 5-O-glucoside-6-O-hydroxycinnamoyltransferase, encoded by SMU76_RS02090.
- 4-coumaroyl-CoA(4-) + Delphinidin 3,5-diglucoside <-> Delphinidin 3-O-beta-D-glucoside 5-O-(6-coumaroyl-beta-D-glucoside) + CoA in the cytosol. hydroxycinnamoyl-CoA:anthocyanidin 3,5-diglucoside 5-O-glucoside-6-O-hydroxycinnamoyltransferase, encoded by SMU76_RS02090.
- Caffeoyl-CoA + Cyanin <-> Cyanidin 3-glucoside 5-caffeoylglucoside + CoA + H+ in the cytosol. hydroxycinnamoyl-CoA:anthocyanidin 3,5-diglucoside 5-O-glucoside-6-O-hydroxycinnamoyltransferase, encoded by SMU76_RS02090.
- 4-coumaroyl-CoA(4-) + Cyanin <-> Cyanidin 3-O-beta-D-glucoside 5-O-(6-coumaroyl-beta-D-glucoside) + CoA in the cytosol. hydroxycinnamoyl-CoA:anthocyanidin 3,5-diglucoside 5-O-glucoside-6-O-hydroxycinnamoyltransferase, encoded by SMU76_RS02090.
- NAD+ + (R)-Mandelate <-> Benzoylformate + H+ + NADH in the cytosol. (R)-mandelate:NAD+ 2-oxidoreductase, encoded by SMU76_RS09465 or I6L88_RS04405 [WP_002263802.1].
- H2O + NAD+ + (R)-(+)-Citronellal <-> Citronellate + 2 H+ + NADH in the cytosol. (R)-(+)-Citronellal:NAD+ Oxidoreductase, encoded by SMU76_RS09465 or I6L88_RS04405 [WP_002263802.1].
- H2O + NAD+ + (S)-3,7-Dimethyloct-6-enal <-> Citronellate + 2 H+ + NADH in the cytosol. (S)-(-)-Citronellal:NAD+ Oxidoreductase, encoded by SMU76_RS09465 or I6L88_RS04405 [WP_002263802.1].
- NADP+ + Thiomorpholine 3-carboxylate <-> 3,4-Dehydrothiomorpholine-3-carboxylate + H+ + NADPH in the cytosol. thiomorpholine-3-carboxylate:NADP+ 5,6-oxidoreductase, encoded by WP_002262026.1 or WP_002262250.1 or I6L88_RS09460 [WP_002263481.1] or I6L88_RS03975 [WP_002262251.1].
- NAD+ + Thiomorpholine 3-carboxylate <-> 3,4-Dehydrothiomorpholine-3-carboxylate + H+ + NADH in the cytosol. thiomorpholine-3-carboxylate:NAD+ 5,6-oxidoreductase, encoded by I6L88_RS09460 [WP_002263481.1] or I6L88_RS03975 [WP_002262251.1] or WP_002262250.1 or WP_002262026.1.
- Violaxanthin <-> Neoxanthin in the cytosol. violaxanthin-neoxanthin isomerase (epoxide-opening), encoded by SMU76_RS04015 or I6L88_RS03910 [WP_002262236.1] or WP_002262238.1 or I6L88_RS05645 [WP_002263325.1] or WP_002290305.1 or WP_002262237.1.
- 9-cis-Neoxanthin <-> 9-cis-Violaxanthin in the cytosol. violaxanthin-neoxanthin isomerase (epoxide-opening), encoded by WP_002262237.1 or WP_002290305.1 or I6L88_RS05645 [WP_002263325.1] or WP_002262238.1 or I6L88_RS03910 [WP_002262236.1] or SMU76_RS04015.